Transport in Agrobacterium fabrum str. C58 (part 2 of 2)
Subsystem of Agrobacterium_tumefaciens_str._C58_SEED_model (yw595/SEED), a genome-scale metabolic model of Agrobacterium fabrum str. C58. It holds 111 reactions and 359 genes.
The model file names no subsystems; reactions are grouped by the subsystem or pathway that their identifiers have in BiGG, VMH, KEGG or MetaCyc, so a group may be only a fragment of its pathway.

60. Dipeptide transport via ABC system (gly-asp), EC 3.6.3.23
   H2O [cytosol] + ATP [cytosol] + gly-asp-L [extracellular] → ADP [cytosol] + Phosphate [cytosol] + H+ [cytosol] + gly-asp-L [cytosol]
   Genes: (peg.5280 and peg.5281 and peg.5283) or (peg.3109 and peg.3111) or (peg.3216 and peg.3219) or (peg.4425 and peg.4427 and peg.4428 and peg.4431) or (peg.3292 and peg.3293 and peg.3294 and peg.3295 and peg.3296) or (peg.3281 and peg.3283) or (peg.3930 and peg.3931 and peg.3932 and peg.3933 and peg.3934) or (peg.4239 and peg.4240 and peg.4241 and peg.4242 and peg.4243 and peg.4247 and peg.4248) or (peg.4329 and peg.4330 and peg.4331 and peg.4332) or (peg.2882) or (peg.4063 and peg.4064 and peg.4065 and peg.4066) or (peg.3057 and peg.3058 and peg.3059) or (peg.179 and peg.180 and peg.181) or (peg.2888 and peg.2889 and peg.2890) or (peg.4758 and peg.4759) or (peg.4249) or (peg.2877 and peg.2878) or (peg.2525 and peg.2526 and peg.2527 and peg.2528) or (peg.5347 and peg.5348) or (peg.1220 and peg.1221) or (peg.4928 and peg.4929 and peg.4931) or (peg.3275 and peg.3276) or (peg.4506) or (peg.4000 and peg.4002) or (peg.3253) or (peg.4470)

61. cysteate transport via ABC system
   H2O [cytosol] + ATP [cytosol] + L-Cysteate [extracellular] → ADP [cytosol] + Phosphate [cytosol] + H+ [cytosol] + L-Cysteate [cytosol]
   Genes: (peg.5292 and peg.5293 and peg.5294) or (peg.1898) or (peg.3968 and peg.3969 and peg.3970) or (peg.5263)

62. Mercury (Hg+2) ABC transporter
   H2O [cytosol] + ATP [cytosol] + Hg2+ [cytosol] → ADP [cytosol] + Phosphate [cytosol] + H+ [cytosol] + Hg2+ [extracellular]
   Genes: (peg.941) or (peg.841) or (peg.1215)

63. Ferrichrome ABC transport
   H2O [cytosol] + ATP [cytosol] + Ferrichrome [extracellular] → ADP [cytosol] + Phosphate [cytosol] + H+ [cytosol] + Ferrichrome [cytosol]
   Genes: (peg.2486) or (peg.3841 and peg.3842 and peg.3843)

64. butanesulfonate transport via ABC system
   H2O [cytosol] + ATP [cytosol] + butanesulfonate [extracellular] → ADP [cytosol] + Phosphate [cytosol] + H+ [cytosol] + butanesulfonate [cytosol]
   Genes: (peg.5292 and peg.5293 and peg.5294) or (peg.1898) or (peg.3968 and peg.3969 and peg.3970) or (peg.5263)

65. hexanesulfonate transport via ABC system
   H2O [cytosol] + ATP [cytosol] + hexanesulfonate [extracellular] → ADP [cytosol] + Phosphate [cytosol] + H+ [cytosol] + hexanesulfonate [cytosol]
   Genes: (peg.5292 and peg.5293 and peg.5294) or (peg.1898) or (peg.3968 and peg.3969 and peg.3970) or (peg.5263)

66. Hexadecanoate transport via proton symport
   H+ [extracellular] + Palmitate [extracellular] ⇌ H+ [cytosol] + Palmitate [cytosol]
   Genes: peg.1731

67. Dipeptide transport via ABC system (ala-gly), EC 3.6.3.23, 3.A.1.5.-
   H2O [cytosol] + ATP [cytosol] + L-alanylglycine [extracellular] → ADP [cytosol] + Phosphate [cytosol] + H+ [cytosol] + L-alanylglycine [cytosol]
   Genes: (peg.5280 and peg.5281 and peg.5283) or (peg.3109 and peg.3111) or (peg.3216 and peg.3219) or (peg.4425 and peg.4427 and peg.4428 and peg.4431) or (peg.3292 and peg.3293 and peg.3294 and peg.3295 and peg.3296) or (peg.3281 and peg.3283) or (peg.3930 and peg.3931 and peg.3932 and peg.3933 and peg.3934) or (peg.4239 and peg.4240 and peg.4241 and peg.4242 and peg.4243 and peg.4247 and peg.4248) or (peg.4329 and peg.4330 and peg.4331 and peg.4332) or (peg.2882) or (peg.4063 and peg.4064 and peg.4065 and peg.4066) or (peg.3057 and peg.3058 and peg.3059) or (peg.179 and peg.180 and peg.181) or (peg.2888 and peg.2889 and peg.2890) or (peg.4758 and peg.4759) or (peg.4249) or (peg.2877 and peg.2878) or (peg.2525 and peg.2526 and peg.2527 and peg.2528) or (peg.5347 and peg.5348) or (peg.1220 and peg.1221) or (peg.4928 and peg.4929 and peg.4931) or (peg.3275 and peg.3276) or (peg.4506) or (peg.4000 and peg.4002) or (peg.3253) or (peg.4470)

68. MOPS transport via ABC system
   H2O [cytosol] + ATP [cytosol] + MOPS [extracellular] → ADP [cytosol] + Phosphate [cytosol] + H+ [cytosol] + MOPS [cytosol]
   Genes: (peg.5292 and peg.5293 and peg.5294) or (peg.1898) or (peg.3968 and peg.3969 and peg.3970) or (peg.5263)

69. cytochrome oxidase bo3 (ubiquinol-8: 2.5 protons)
   0.5 O2 [cytosol] + 2.5 H+ [cytosol] + Ubiquinol-8 [cytosol] → H2O [cytosol] + 2.5 H+ [extracellular] + Ubiquinone-8 [cytosol]
   Genes: (peg.130 and peg.131 and peg.132 and peg.133) or (peg.2649) or (peg.3906 and peg.3907 and peg.3908 and peg.3909) or (peg.2249 and peg.2250)

70. cytochrome-c oxidase (H+/e- = 2), EC 1.9.3.1
   0.5 O2 [cytosol] + 6 H+ [cytosol] + 2 Cytochrome c2+ [cytosol] ⇌ H2O [cytosol] + 4 H+ [extracellular] + 2 Cytochrome c3+ [cytosol]
   Genes: peg.3206 and peg.765 and peg.766 and peg.771

71. Thiosulfate-ABC transport, EC 3.6.3.25, 7.3.2.d
   H2O [cytosol] + ATP [cytosol] + H2S2O3 [extracellular] → ADP [cytosol] + Phosphate [cytosol] + H+ [cytosol] + H2S2O3 [cytosol]
   Genes: (peg.817 and peg.820) or (peg.3340 and peg.3343)

72. Dipeptide transport via ABC system (gly-met), EC 3.6.3.23, 3.A.1.5.-
   H2O [cytosol] + ATP [cytosol] + Gly-Met [extracellular] → ADP [cytosol] + Phosphate [cytosol] + H+ [cytosol] + Gly-Met [cytosol]
   Genes: (peg.5280 and peg.5281 and peg.5283) or (peg.3109 and peg.3111) or (peg.3216 and peg.3219) or (peg.4425 and peg.4427 and peg.4428 and peg.4431) or (peg.3292 and peg.3293 and peg.3294 and peg.3295 and peg.3296) or (peg.3281 and peg.3283) or (peg.3930 and peg.3931 and peg.3932 and peg.3933 and peg.3934) or (peg.4239 and peg.4240 and peg.4241 and peg.4242 and peg.4243 and peg.4247 and peg.4248) or (peg.4329 and peg.4330 and peg.4331 and peg.4332) or (peg.2882) or (peg.4063 and peg.4064 and peg.4065 and peg.4066) or (peg.3057 and peg.3058 and peg.3059) or (peg.179 and peg.180 and peg.181) or (peg.2888 and peg.2889 and peg.2890) or (peg.4758 and peg.4759) or (peg.4249) or (peg.2877 and peg.2878) or (peg.2525 and peg.2526 and peg.2527 and peg.2528) or (peg.5347 and peg.5348) or (peg.1220 and peg.1221) or (peg.4928 and peg.4929 and peg.4931) or (peg.3275 and peg.3276) or (peg.4506) or (peg.4000 and peg.4002) or (peg.3253) or (peg.4470)

73. Uracil ion-coupled transport, EC 2.A.40.-.-
   H+ [extracellular] + Uracil [extracellular] ⇌ H+ [cytosol] + Uracil [cytosol]
   Genes: peg.2918

74. Dipeptide transport via ABC system (ala-his), EC 3.6.3.23, 3.A.1.5.-
   H2O [cytosol] + ATP [cytosol] + Ala-His [extracellular] → ADP [cytosol] + Phosphate [cytosol] + H+ [cytosol] + Ala-His [cytosol]
   Genes: (peg.5280 and peg.5281 and peg.5283) or (peg.3109 and peg.3111) or (peg.3216 and peg.3219) or (peg.4425 and peg.4427 and peg.4428 and peg.4431) or (peg.3292 and peg.3293 and peg.3294 and peg.3295 and peg.3296) or (peg.3281 and peg.3283) or (peg.3930 and peg.3931 and peg.3932 and peg.3933 and peg.3934) or (peg.4239 and peg.4240 and peg.4241 and peg.4242 and peg.4243 and peg.4247 and peg.4248) or (peg.4329 and peg.4330 and peg.4331 and peg.4332) or (peg.2882) or (peg.4063 and peg.4064 and peg.4065 and peg.4066) or (peg.3057 and peg.3058 and peg.3059) or (peg.179 and peg.180 and peg.181) or (peg.2888 and peg.2889 and peg.2890) or (peg.4758 and peg.4759) or (peg.4249) or (peg.2877 and peg.2878) or (peg.2525 and peg.2526 and peg.2527 and peg.2528) or (peg.5347 and peg.5348) or (peg.1220 and peg.1221) or (peg.4928 and peg.4929 and peg.4931) or (peg.3275 and peg.3276) or (peg.4506) or (peg.4000 and peg.4002) or (peg.3253) or (peg.4470)

75. D-Xylose-ABC transport
   H2O [cytosol] + ATP [cytosol] + Xylose [extracellular] → ADP [cytosol] + Phosphate [cytosol] + H+ [cytosol] + Xylose [cytosol]
   Genes: peg.3418 and peg.3419 and peg.3420 and peg.4295

76. Gly-Leu ABC transporters, EC 3.A.1.5.-
   H2O [cytosol] + ATP [cytosol] + Gly-Leu [extracellular] → ADP [cytosol] + Phosphate [cytosol] + Gly-Leu [cytosol]
   Genes: (peg.5280 and peg.5281 and peg.5283) or (peg.3109 and peg.3111) or (peg.3216 and peg.3219) or (peg.4425 and peg.4427 and peg.4428 and peg.4431) or (peg.3292 and peg.3293 and peg.3294 and peg.3295 and peg.3296) or (peg.3281 and peg.3283) or (peg.3930 and peg.3931 and peg.3932 and peg.3933 and peg.3934) or (peg.4239 and peg.4240 and peg.4241 and peg.4242 and peg.4243 and peg.4247 and peg.4248) or (peg.4329 and peg.4330 and peg.4331 and peg.4332) or (peg.2882) or (peg.4063 and peg.4064 and peg.4065 and peg.4066) or (peg.3057 and peg.3058 and peg.3059) or (peg.179 and peg.180 and peg.181) or (peg.2888 and peg.2889 and peg.2890) or (peg.4758 and peg.4759) or (peg.4249) or (peg.2877 and peg.2878) or (peg.2525 and peg.2526 and peg.2527 and peg.2528) or (peg.5347 and peg.5348) or (peg.1220 and peg.1221) or (peg.4928 and peg.4929 and peg.4931) or (peg.3275 and peg.3276) or (peg.4506) or (peg.4000 and peg.4002) or (peg.3253) or (peg.4470)

77. L-Aspartate-ABC transport, EC 3.6.3.21
   H2O [cytosol] + ATP [cytosol] + L-Aspartate [extracellular] → ADP [cytosol] + Phosphate [cytosol] + L-Aspartate [cytosol] + H+ [cytosol]
   Genes: (peg.1600 and peg.1601 and peg.1602 and peg.3087 and peg.3088 and peg.4042 and peg.4090) or (peg.1600 and peg.1601 and peg.1602 and peg.4042)

78. Lead (Pb+2) ABC transporter
   H2O [cytosol] + ATP [cytosol] + Pb [cytosol] → ADP [cytosol] + Phosphate [cytosol] + H+ [cytosol] + Pb [extracellular]
   Genes: (peg.941) or (peg.841) or (peg.1215)

79. cobalt transport in/out via permease (no H+)
   Co2+ [extracellular] → Co2+ [cytosol]
   Genes: peg.708

80. Dipeptide transport via ABC system (ala-asp), EC 3.6.3.23, 3.A.1.5.-
   H2O [cytosol] + ATP [cytosol] + ala-L-asp-L [extracellular] → ADP [cytosol] + Phosphate [cytosol] + H+ [cytosol] + ala-L-asp-L [cytosol]
   Genes: (peg.5280 and peg.5281 and peg.5283) or (peg.3109 and peg.3111) or (peg.3216 and peg.3219) or (peg.4425 and peg.4427 and peg.4428 and peg.4431) or (peg.3292 and peg.3293 and peg.3294 and peg.3295 and peg.3296) or (peg.3281 and peg.3283) or (peg.3930 and peg.3931 and peg.3932 and peg.3933 and peg.3934) or (peg.4239 and peg.4240 and peg.4241 and peg.4242 and peg.4243 and peg.4247 and peg.4248) or (peg.4329 and peg.4330 and peg.4331 and peg.4332) or (peg.2882) or (peg.4063 and peg.4064 and peg.4065 and peg.4066) or (peg.3057 and peg.3058 and peg.3059) or (peg.179 and peg.180 and peg.181) or (peg.2888 and peg.2889 and peg.2890) or (peg.4758 and peg.4759) or (peg.4249) or (peg.2877 and peg.2878) or (peg.2525 and peg.2526 and peg.2527 and peg.2528) or (peg.5347 and peg.5348) or (peg.1220 and peg.1221) or (peg.4928 and peg.4929 and peg.4931) or (peg.3275 and peg.3276) or (peg.4506) or (peg.4000 and peg.4002) or (peg.3253) or (peg.4470)

81. Glucose dehydrogenase (ubiquinone-8 as acceptor)
   H2O [extracellular] + D-Glucose [extracellular] + Ubiquinone-8 [cytosol] → H+ [extracellular] + GLCN [extracellular] + Ubiquinol-8 [cytosol]
   Genes: peg.3950

82. maltohexaose transport via ABC system
   H2O [cytosol] + ATP [cytosol] + Maltohexaose [extracellular] → ADP [cytosol] + Phosphate [cytosol] + H+ [cytosol] + Maltohexaose [cytosol]
   Genes: (peg.4015 and peg.4018) or (peg.3178 and peg.3179 and peg.3180 and peg.3181) or (peg.3122 and peg.3123 and peg.3124 and peg.3125) or (peg.2518 and peg.2519) or (peg.4775) or (peg.4056) or (peg.3787) or (peg.2993) or (peg.2604) or (peg.2861) or (peg.2976) or (peg.2954) or (peg.5073 and peg.5074) or (peg.5133)

83. L-Proline-ABC transport, EC 3.6.3.22
   H2O [cytosol] + ATP [cytosol] + L-Proline [extracellular] → ADP [cytosol] + Phosphate [cytosol] + H+ [cytosol] + L-Proline [cytosol]
   Genes: (peg.2073) or (peg.891 and peg.892 and peg.894) or (peg.4894 and peg.4895 and peg.4896) or (peg.2291 and peg.2292 and peg.2293) or (peg.3771 and peg.3772 and peg.3773 and peg.3774) or (peg.4452) or (peg.3861 and peg.3862 and peg.3863) or (peg.186 and peg.187 and peg.188)

84. Maltose-ABC transport, EC 3.6.3.18, 3.6.3.19, 3.A.1.1.-
   H2O [cytosol] + ATP [cytosol] + Maltose [extracellular] → ADP [cytosol] + Phosphate [cytosol] + H+ [cytosol] + Maltose [cytosol]
   Genes: (peg.4015 and peg.4018) or (peg.2518 and peg.2519) or (peg.4775) or (peg.3122 and peg.3123 and peg.3124 and peg.3125) or (peg.4056) or (peg.3787) or (peg.2993) or (peg.3178 and peg.3179 and peg.3180 and peg.3181) or (peg.2604) or (peg.2861) or (peg.2976) or (peg.2954) or (peg.3080) or (peg.5073 and peg.5074) or (peg.5133)

85. Gly-Phe ABC transporters, EC 3.A.1.5.-
   H2O [cytosol] + ATP [cytosol] + Gly-Phe [extracellular] → ADP [cytosol] + Phosphate [cytosol] + Gly-Phe [cytosol]
   Genes: (peg.5280 and peg.5281 and peg.5283) or (peg.3109 and peg.3111) or (peg.3216 and peg.3219) or (peg.4425 and peg.4427 and peg.4428 and peg.4431) or (peg.3292 and peg.3293 and peg.3294 and peg.3295 and peg.3296) or (peg.3281 and peg.3283) or (peg.3930 and peg.3931 and peg.3932 and peg.3933 and peg.3934) or (peg.4239 and peg.4240 and peg.4241 and peg.4242 and peg.4243 and peg.4247 and peg.4248) or (peg.4329 and peg.4330 and peg.4331 and peg.4332) or (peg.2882) or (peg.4063 and peg.4064 and peg.4065 and peg.4066) or (peg.3057 and peg.3058 and peg.3059) or (peg.179 and peg.180 and peg.181) or (peg.2888 and peg.2889 and peg.2890) or (peg.4758 and peg.4759) or (peg.4249) or (peg.2877 and peg.2878) or (peg.2525 and peg.2526 and peg.2527 and peg.2528) or (peg.5347 and peg.5348) or (peg.1220 and peg.1221) or (peg.4928 and peg.4929 and peg.4931) or (peg.3275 and peg.3276) or (peg.4506) or (peg.4000 and peg.4002) or (peg.3253) or (peg.4470)

86. L-malate transport in via proton symport, EC 2.A.56.-.-
   H+ [extracellular] + L-Malate [extracellular] ⇌ H+ [cytosol] + L-Malate [cytosol]
   Genes: peg.3139

87. Thiamin-ABC transport, EC 7.6.2.p
   H2O [cytosol] + ATP [cytosol] + Thiamin [extracellular] → ADP [cytosol] + Phosphate [cytosol] + H+ [cytosol] + Thiamin [cytosol]
   Genes: (peg.2159 and peg.2720 and peg.2722) or (peg.2720 and peg.2721 and peg.2722)

88. Putrescine-ABC transport, EC 3.6.3.31
   H2O [cytosol] + ATP [cytosol] + Putrescine [extracellular] → ADP [cytosol] + Phosphate [cytosol] + H+ [cytosol] + Putrescine [cytosol]
   Genes: (peg.606 and peg.607 and peg.608 and peg.609) or (peg.4921 and peg.4922 and peg.4923 and peg.4924) or (peg.4376 and peg.4377) or (peg.5092 and peg.5094 and peg.5095 and peg.5096) or (peg.4229 and peg.4230 and peg.4231 and peg.4232) or (peg.4815)

89. Dipeptide transport via ABC system (ala-thr), EC 3.A.1.5.-
   H2O [cytosol] + ATP [cytosol] + ala-L-Thr-L [extracellular] → ADP [cytosol] + Phosphate [cytosol] + H+ [cytosol] + ala-L-Thr-L [cytosol]
   Genes: (peg.5280 and peg.5281 and peg.5283) or (peg.3109 and peg.3111) or (peg.3216 and peg.3219) or (peg.4425 and peg.4427 and peg.4428 and peg.4431) or (peg.3292 and peg.3293 and peg.3294 and peg.3295 and peg.3296) or (peg.3281 and peg.3283) or (peg.3930 and peg.3931 and peg.3932 and peg.3933 and peg.3934) or (peg.4239 and peg.4240 and peg.4241 and peg.4242 and peg.4243 and peg.4247 and peg.4248) or (peg.4329 and peg.4330 and peg.4331 and peg.4332) or (peg.2882) or (peg.4063 and peg.4064 and peg.4065 and peg.4066) or (peg.3057 and peg.3058 and peg.3059) or (peg.179 and peg.180 and peg.181) or (peg.2888 and peg.2889 and peg.2890) or (peg.4758 and peg.4759) or (peg.4249) or (peg.2877 and peg.2878) or (peg.2525 and peg.2526 and peg.2527 and peg.2528) or (peg.5347 and peg.5348) or (peg.1220 and peg.1221) or (peg.4928 and peg.4929 and peg.4931) or (peg.3275 and peg.3276) or (peg.4506) or (peg.4000 and peg.4002) or (peg.3253) or (peg.4470)

90. Tetradecanoate transport via proton symport
   H+ [extracellular] + Myristic acid [extracellular] ⇌ H+ [cytosol] + Myristic acid [cytosol]
   Genes: peg.1731

91. D-Methionine-ABC transport, EC 7.4.2.j
   H2O [cytosol] + ATP [cytosol] + D-Methionine [extracellular] → ADP [cytosol] + Phosphate [cytosol] + H+ [cytosol] + D-Methionine [cytosol]
   Genes: peg.1666 and peg.4296 and peg.4297

92. Dipeptide transport via ABC system (gly-pro-L), EC 3.A.1.5.-
   H2O [cytosol] + ATP [cytosol] + gly-pro-L [extracellular] → ADP [cytosol] + Phosphate [cytosol] + H+ [cytosol] + gly-pro-L [cytosol]
   Genes: (peg.5280 and peg.5281 and peg.5283) or (peg.3109 and peg.3111) or (peg.3216 and peg.3219) or (peg.4425 and peg.4427 and peg.4428 and peg.4431) or (peg.3292 and peg.3293 and peg.3294 and peg.3295 and peg.3296) or (peg.3281 and peg.3283) or (peg.3930 and peg.3931 and peg.3932 and peg.3933 and peg.3934) or (peg.4239 and peg.4240 and peg.4241 and peg.4242 and peg.4243 and peg.4247 and peg.4248) or (peg.4329 and peg.4330 and peg.4331 and peg.4332) or (peg.2882) or (peg.4063 and peg.4064 and peg.4065 and peg.4066) or (peg.3057 and peg.3058 and peg.3059) or (peg.179 and peg.180 and peg.181) or (peg.2888 and peg.2889 and peg.2890) or (peg.4758 and peg.4759) or (peg.4249) or (peg.2877 and peg.2878) or (peg.2525 and peg.2526 and peg.2527 and peg.2528) or (peg.5347 and peg.5348) or (peg.1220 and peg.1221) or (peg.4928 and peg.4929 and peg.4931) or (peg.3275 and peg.3276) or (peg.4506) or (peg.4000 and peg.4002) or (peg.3253) or (peg.4470)

93. L-Glutamate-ABC transport, EC 3.6.3.21
   H2O [cytosol] + ATP [cytosol] + L-Glutamate [extracellular] → ADP [cytosol] + Phosphate [cytosol] + L-Glutamate [cytosol] + H+ [cytosol]
   Genes: (peg.1600 and peg.1601 and peg.1602 and peg.3087 and peg.3088 and peg.4042 and peg.4090) or (peg.1600 and peg.1601 and peg.1602 and peg.4042)

94. hydrogenase (ubiquinone-8: 2 protons), EC 1.18.99.1
   2 H+ [cytosol] + H2 [cytosol] + Ubiquinone-8 [cytosol] → 2 H+ [extracellular] + Ubiquinol-8 [cytosol]
   Genes: peg.3908

95. PIt6, EC 2.A.20.-.-
   Phosphate [cytosol] + H+ [cytosol] → Phosphate [extracellular] + H+ [extracellular]
   Genes: (peg.651) or (peg.4438)

96. Taurine-ABC transport, EC 3.6.3.36, 3.A.1.17.-
   H2O [cytosol] + ATP [cytosol] + Taurine [extracellular] → ADP [cytosol] + Phosphate [cytosol] + H+ [cytosol] + Taurine [cytosol]
   Genes: (peg.5292 and peg.5293 and peg.5294) or (peg.1898) or (peg.3968 and peg.3969 and peg.3970) or (peg.5263)

97. Dipeptide transport via ABC system (ala-gln), EC 3.6.3.23, 3.A.1.5.-
   H2O [cytosol] + ATP [cytosol] + Ala-Gln [extracellular] → ADP [cytosol] + Phosphate [cytosol] + H+ [cytosol] + Ala-Gln [cytosol]
   Genes: (peg.5280 and peg.5281 and peg.5283) or (peg.3109 and peg.3111) or (peg.3216 and peg.3219) or (peg.4425 and peg.4427 and peg.4428 and peg.4431) or (peg.3292 and peg.3293 and peg.3294 and peg.3295 and peg.3296) or (peg.3281 and peg.3283) or (peg.3930 and peg.3931 and peg.3932 and peg.3933 and peg.3934) or (peg.4239 and peg.4240 and peg.4241 and peg.4242 and peg.4243 and peg.4247 and peg.4248) or (peg.4329 and peg.4330 and peg.4331 and peg.4332) or (peg.2882) or (peg.4063 and peg.4064 and peg.4065 and peg.4066) or (peg.3057 and peg.3058 and peg.3059) or (peg.179 and peg.180 and peg.181) or (peg.2888 and peg.2889 and peg.2890) or (peg.4758 and peg.4759) or (peg.4249) or (peg.2877 and peg.2878) or (peg.2525 and peg.2526 and peg.2527 and peg.2528) or (peg.5347 and peg.5348) or (peg.1220 and peg.1221) or (peg.4928 and peg.4929 and peg.4931) or (peg.3275 and peg.3276) or (peg.4506) or (peg.4000 and peg.4002) or (peg.3253) or (peg.4470)

98. L-Isoleucine-ABC transport, EC 3.6.3.22
   H2O [cytosol] + ATP [cytosol] + L-Isoleucine [extracellular] → ADP [cytosol] + Phosphate [cytosol] + H+ [cytosol] + L-Isoleucine [cytosol]
   Genes: (peg.2435 and peg.2436 and peg.2437 and peg.2438) or (peg.1142) or (peg.5190 and peg.5193 and peg.5194) or (peg.1433 and peg.1435) or (peg.4321 and peg.4323 and peg.4324) or (peg.3940 and peg.3941 and peg.3943)

99. H2Ot5
   H2O [cytosol] → H2O [extracellular]
   Genes: none (spontaneous)

100. CO2 transport via diffusion
   CO2 [extracellular] ⇌ CO2 [cytosol]
   Genes: none (spontaneous)

101. O2 transport via diffusion
   O2 [extracellular] ⇌ O2 [cytosol]
   Genes: none (spontaneous)

102. Urea transport via facilitate diffusion
   Urea [extracellular] ⇌ Urea [cytosol]
   Genes: none (spontaneous)

103. magnesium transport via ABC system, EC 3.6.3.2, 7.2.2.m
   H2O [cytosol] + ATP [cytosol] + Mg_Mg [extracellular] → ADP [cytosol] + Phosphate [cytosol] + H+ [cytosol] + Mg_Mg [cytosol]
   Genes: UNIVERSAL

104. Fe3+-ABC transport, EC 3.6.3.30, 7.2.2.e
   H2O [cytosol] + ATP [cytosol] + fe3 [extracellular] → ADP [cytosol] + Phosphate [cytosol] + H+ [cytosol] + fe3 [cytosol]
   Genes: UNIVERSAL

105. iron (II) transport via ABC system
   H2O [cytosol] + ATP [cytosol] + Fe2+ [extracellular] → ADP [cytosol] + Phosphate [cytosol] + H+ [cytosol] + Fe2+ [cytosol]
   Genes: UNIVERSAL

106. ZN2t4
   Zn2+ [cytosol] + H+ [extracellular] + K+ [extracellular] ⇌ Zn2+ [extracellular] + H+ [cytosol] + K+ [cytosol]
   Genes: peg.889

107. Zinc-ABC transport, EC 3.A.1.15.-, 7.2.2.s
   H2O [cytosol] + ATP [cytosol] + Zn2+ [extracellular] → ADP [cytosol] + Phosphate [cytosol] + Zn2+ [cytosol] + H+ [cytosol]
   Genes: (peg.1545 and peg.1546 and peg.1547) or (peg.3023 and peg.3024 and peg.3025)

108. D-ribose transport out via ABC system, EC 3.A.1.2.-
   H2O [cytosol] + ATP [cytosol] + D-Ribose [cytosol] → ADP [cytosol] + Phosphate [cytosol] + H+ [cytosol] + D-Ribose [extracellular]
   Genes: (peg.3211 and peg.3213) or (peg.4130 and peg.4131 and peg.4132) or (peg.1910 and peg.1911 and peg.1912) or (peg.4648 and peg.4649 and peg.4650 and peg.4651) or (peg.3043 and peg.3044) or (peg.3375 and peg.3376 and peg.3377) or (peg.4178 and peg.4179 and peg.4180) or (peg.3659 and peg.3660 and peg.3661) or (peg.5275 and peg.5276) or (peg.3702 and peg.3703) or (peg.4552 and peg.4553) or (peg.3848 and peg.3849 and peg.3850) or (peg.2906) or (peg.2828)

109. D-Ribose ABC transport, EC 3.6.3.17
   H2O [cytosol] + ATP [cytosol] + D-Ribose [extracellular] → ADP [cytosol] + Phosphate [cytosol] + H+ [cytosol] + D-Ribose [cytosol]
   Genes: (peg.3211 and peg.3213) or (peg.4130 and peg.4131 and peg.4132) or (peg.1910 and peg.1911 and peg.1912) or (peg.4648 and peg.4649 and peg.4650 and peg.4651) or (peg.3043 and peg.3044) or (peg.3375 and peg.3376 and peg.3377) or (peg.4178 and peg.4179 and peg.4180) or (peg.3659 and peg.3660 and peg.3661) or (peg.5275 and peg.5276) or (peg.3702 and peg.3703) or (peg.4552 and peg.4553) or (peg.3848 and peg.3849 and peg.3850) or (peg.2906) or (peg.2828)

110. Copper transport via ABC system
   H2O [cytosol] + ATP [cytosol] + Cu2+ [extracellular] → ADP [cytosol] + Phosphate [cytosol] + Cu2+ [cytosol] + H+ [cytosol]
   Genes: (peg.941) or (peg.1554) or (peg.841) or (peg.1215)

111. Copper export via ATPase, EC 3.6.3.-, 3.6.3.4, 3.A.3.-.-
   H2O [cytosol] + ATP [cytosol] + Cu2+ [cytosol] → ADP [cytosol] + Phosphate [cytosol] + Cu2+ [extracellular] + H+ [cytosol]
   Genes: (peg.941) or (peg.1554) or (peg.841) or (peg.1215)